Cardiolipin Biosynthesis CL(a-13:0/15:0/i-16:0/23:0) (SMP0232207)

Organism: Homo sapiens
Category: Metabolite Pathway / Metabolic

Description:
Cardiolipin (CL) is an important component of the inner mitochondrial membrane where it constitutes about 20% of the total lipid composition. It is essential for the optimal function of numerous enzymes that are involved in mitochondrial energy metabolism (Wikipedia). Cardiolipin biosynthesis occurs mainly in the mitochondria, but there also exists an alternative synthesis route for CDP-diacylglycerol that takes place in the endoplasmic reticulum. This second route may supplement this pathway. All membrane-localized enzymes are coloured dark green in the image. First, dihydroxyacetone phosphate (or glycerone phosphate) from glycolysis is used by the cytosolic enzyme glycerol-3-phosphate dehydrogenase [NAD(+)] to synthesize sn-glycerol 3-phosphate. Second, the mitochondrial outer membrane enzyme glycerol-3-phosphate acyltransferase esterifies an acyl-group to the sn-1 position of sn-glycerol 3-phosphate to form 1-acyl-sn-glycerol 3-phosphate (lysophosphatidic acid or LPA). Third, the enzyme 1-acyl-sn-glycerol-3-phosphate acyltransferase converts LPA into phosphatidic acid (PA or 1,2-diacyl-sn-glycerol 3-phosphate) by esterifying an acyl-group to the sn-2 position of the glycerol backbone. PA is then transferred to the inner mitochondrial membrane to continue cardiolipin synthesis. Fourth, magnesium-dependent phosphatidate cytidylyltransferase catalyzes the conversion of PA into CDP-diacylglycerol. Fifth, CDP-diacylglycerol--glycerol-3-phosphate 3-phosphatidyltransferase synthesizes phosphatidylglycerophosphate (PGP). Sixth, phosphatidylglycerophosphatase and protein-tyrosine phosphatase dephosphorylates PGP to form phosphatidylglycerol (PG). Last, cardiolipin synthase catalyzes the synthesis of cardiolipin by transferring a phosphatidyl group from a second CDP-diacylglycerol to PG. It requires a divalent metal cation cofactor.

Reactions among these elements:
1. Dihydroxyacetone phosphate + NADH => Glycerol 3-phosphate + NAD; catalysed by Glycerol-3-phosphate dehydrogenase [NAD(+)], cytoplasmic (GPD1)
2. Anteisotridecanoyl-CoA + Glycerol 3-phosphate => Coenzyme A + LysoPA(a-13:0/0:0); catalysed by Glycerol-3-phosphate acyltransferase (GPAM)

Proteins:
Glycerol-3-phosphate dehydrogenase [NAD(+)], cytoplasmic (GPD1, P21695); 1-Acyl-sn-glycerol-3-phosphate acyltransferase epsilon (AGPAT5, Q9NUQ2); Phosphatidate cytidylyltransferase 2 (CDS2, O95674); CDP-diacylglycerol--glycerol-3-phosphate 3-phosphatidyltransferase, mitochondrial (PGS1, Q32NB8); Phosphatidylglycerophosphatase and protein-tyrosine phosphatase 1 (PTPMT1, Q8WUK0); Cardiolipin synthase (CRLS1, Q9UJA2); Glycerol-3-phosphate acyltransferase

Genes in the diagram:
GPAM

Metabolites:
Anteisotridecanoyl-CoA; Coenzyme A; Cytidine monophosphate; Cytidine triphosphate; Dihydroxyacetone phosphate; Glycerol 3-phosphate; Hydrogen Ion; LysoPA(a-13:0/0:0); NAD; NADH; Pentadecanoyl-CoA; PG(16:0/16:0); Phosphate; Pyrophosphate; Water

References:
PMID 16678169, PMID 21173190, PMID 22409430, PMID 18238778, PMID 16460752, PMID 24549054, PMID 7772607, PMID 14702039, PMID 17974005